One subsystem of SRR9274953.asm1 (Gibbons-Lab/2021_microbiome_course_data), a genome-scale metabolic model of an organism or community that the file does not name: 3 reactions and 3 genes.
The model file names no subsystems; reactions are grouped by the subsystem or pathway that their identifiers have in BiGG, VMH, KEGG or MetaCyc, so a group may be only a fragment of its pathway.

reaction | equation | compartment | EC | gene rule | PMID
Acetolactate synthase (step 2) | 2-(alpha-Hydroxyethyl)thiamine diphosphate + Pyruvate → (S)-2-Acetolactate + Thiamine diphosphate | cytosol | - | k141_822_11 or k141_822_12 | -
Ketol-acid reductoisomerase | (S)-2-Aceto-2-hydroxybutanoate → (R)-3-Hydroxy-3-methyl-2-oxopentanoate | cytosol | - | k141_952_57 | -
Ketol-acid reductoisomerase, (R)-2,3-Dihydroxy-3-methylpentanoate forming | (R)-3-Hydroxy-3-methyl-2-oxopentanoate + H+ + NADPH → (R)-2,3-Dihydroxy-3-methylpentanoate + NADP+ | cytosol | - | k141_952_57 | -

Subsystem: Amino acid metabolism: Valine, Leucine and Isoleucine biosynthesis